D-Glutamine and D-glutamate metabolism in Anaerofustis stercorihominis (metagenomic species pangenome msp_0601c)
Subsystem of Gut microbiome atlas model msp_0601c, a genome-scale metabolic model of Anaerofustis stercorihominis (metagenomic species pangenome msp_0601c). It holds 3 reactions.
The model file names no subsystems; reactions are grouped by the subsystem or pathway that their identifiers have in BiGG, VMH, KEGG or MetaCyc, so a group may be only a fragment of its pathway.

- L-Glutamate <=> D-Glutamate in the cytosol. L-Glutamate racemase (EC 5.1.1.3), no gene assigned.
- ATP + D-Glutamate + UDP-N-acetylmuramoyl-L-alanine => ADP + Phosphate + H+ + UDP-N-acetylmuramoyl-L-alanyl-D-glutamate in the cytosol. UDP-N-acetylmuramoyl-L-alanine:D-glutamate ligase(ADP-forming) (EC 6.3.2.9), no gene assigned.
- ATP + L-Alanine + UDP-MurNAc => ADP + Phosphate + H+ + UDP-N-acetylmuramoyl-L-alanine in the cytosol. UDP-N-acetylmuramate:L-alanine ligase (ADP-forming) (EC 6.3.2.8), no gene assigned.